Methane metabolism in Desulfovibrio aespoeensis (strain ATCC 700646 / DSM 10631 / Aspo-2)
Subsystem of Path2Models BMID000000141226, a genome-scale metabolic model of Desulfovibrio aespoeensis (strain ATCC 700646 / DSM 10631 / Aspo-2). It holds 32 reactions and 84 genes.
The model assigns no subsystems; reactions are grouped by the KEGG pathway of their KEGG reaction, so a group may be only a fragment of its pathway. Arrows are two-way because the pipeline did not curate directions.

1. D-fructose-1,6-bisphosphate D-glyceraldehyde-3-phosphate-lyase (glycerone-phosphate-forming), EC 4.1.2.13
   D-fructofuranose 1,6-bisphosphate(4-) <=> D-glyceraldehyde 3-phosphate + glycerone phosphate  (intracellular)
   Genes: Daes_0207 or Daes_0956 or Daes_2038 or Daes_2551 or MetaCyc_GH9Z_207_MONOMER or MetaCyc_GH9Z_972_MONOMER or MetaCyc_GH9Z_2083_MONOMER or MetaCyc_GH9Z_2604_MONOMER

2. ATP:D-fructose-6-phosphate 1-phosphotransferase, EC 2.7.1.11
   H(+) + D-fructofuranose 1,6-bisphosphate(4-) + ADP <=> ATP + beta-D-fructofuranose 6-phosphate(2-)  (intracellular)
   Genes: Daes_0005 or Daes_0383 or Daes_1826 or Daes_3139 or MetaCyc_GH9Z_5_MONOMER or MetaCyc_GH9Z_386_MONOMER

3. D-Fructose-1,6-bisphosphate 1-phosphohydrolase, EC 3.1.3.11
   H2O + D-fructofuranose 1,6-bisphosphate(4-) <=> beta-D-fructofuranose 6-phosphate(2-) + phosphate  (intracellular)
   Genes: Daes_1826 or Daes_3139 or Daes_0005 or Daes_0383 or MetaCyc_GH9Z_1858_MONOMER or MetaCyc_GH9Z_2599_MONOMER or MetaCyc_GH9Z_3198_MONOMER

4. O-phospho-L-serine phosphohydrolase, EC 3.1.3.2, 3.1.3.26, 3.1.3.3, 3.1.3.8
   H2O + O-phospho-L-serine <=> L-serine + phosphate  (intracellular)
   Genes: Daes_0658 or MetaCyc_GH9Z_667_MONOMER

5. 5,10-Methylenetetrahydrofolate:glycine hydroxymethyltransferase, EC 2.1.2.1
   (6R)-5,10-methylenetetrahydrofolate + H2O + glycine <=> L-serine + (6S)-5,6,7,8-tetrahydrofolate  (intracellular)
   Genes: Daes_2793 or Daes_1564 or MetaCyc_GH9Z_2849_MONOMER

6. 5,10-methylenetetrahydromethanopterin:glycine hydroxymethyltransferase, EC 2.1.2.-, 2.1.2.1
   H2O + glycine + 5,10-methylenetetrahydromethanopterin(3-) <=> L-serine + 5,6,7,8-tetrahydromethanopterin(3-)  (intracellular)
   Genes: Daes_2793

7. carbon monoxide dehydrogenase/acetyl-CoA synthase (CODH/ACS), EC 1.2.7.4, 1.2.99.2, 2.1.1.245, 2.3.1.-, 2.3.1.169
   H(+) + acetyl-CoA(4-) + 5,6,7,8-tetrahydromethanopterin(3-) <=> CoA + 5-methyl-5,6,7,8-tetrahydromethanopterin + carbon monoxide(1+)  (intracellular)
   Genes: Daes_0529 or Daes_3248

8. carbon-monoxide,water:ferredoxin oxidoreductase, EC 1.2.7.4
   CO(2) + reduced ferredoxin <=> oxidized ferredoxin + H2O + carbon monoxide(1+)  (intracellular)
   Genes: Daes_0529 or Daes_3248

9. pyruvate:ferredoxin 2-oxidoreductase (CoA-acetylating), EC 1.2.7.-, 1.2.7.1
   H(+) + CO(2) + reduced ferredoxin + acetyl-CoA(4-) <=> CoA + oxidized ferredoxin + pyruvate  (intracellular)
   Genes: Daes_2165 or Daes_1068 or Daes_1384 or MetaCyc_GH9Z_1084_MONOMER or MetaCyc_GH9Z_1410_MONOMER

10. ATP:pyruvate,water phosphotransferase, EC 2.7.9.2
   H2O + pyruvate + ATP <=> 2 H(+) + AMP + phosphoenolpyruvate + phosphate  (intracellular)
   Genes: Daes_0119 or Daes_0128 or Daes_1012 or Daes_1192 or Daes_1679 or Daes_2552 or Daes_2770 or MetaCyc_GH9Z_119_MONOMER or MetaCyc_GH9Z_128_MONOMER or MetaCyc_GH9Z_1028_MONOMER

11. 2-phospho-D-glycerate hydro-lyase (phosphoenolpyruvate-forming), EC 4.2.1.11
   H2O + phosphoenolpyruvate <=> 2-phospho-D-glycerate  (intracellular)
   Genes: Daes_0502 or MetaCyc_GH9Z_506_MONOMER

12. 2-Phospho-D-glycerate 2,3-phosphomutase, EC 5.4.2.1, 5.4.2.4
   3-phospho-D-glycerate <=> 2-phospho-D-glycerate  (intracellular)
   Genes: Daes_1438 or Daes_1795 or Daes_1921 or Daes_2336 or Daes_2718 or Daes_3314 or MetaCyc_GH9Z_1818_MONOMER or MetaCyc_GH9Z_2772_MONOMER or MetaCyc_GH9Z_3376_MONOMER or MetaCyc_GH9Z_1465_MONOMER or MetaCyc_GH9Z_1827_MONOMER or MetaCyc_GH9Z_2389_MONOMER

13. (2R)-O-phospho-3-sulfolactate sulfo-lyase, EC 4.4.1.19
   (2R)-2-O-phosphonato-3-sulfonatolactate(4-) <=> phosphoenolpyruvate + HSO(3)(-)  (intracellular)

14. L-Serine:glyoxylate aminotransferase, EC 2.6.1.45
   L-serine + glyoxylate <=> glycine + 3-hydroxypyruvate  (intracellular)
   Genes: Daes_2793

15. D-Glycerate:NAD+ 2-oxidoreductase, EC 1.1.1.26, 1.1.1.29, 1.1.1.79, 1.1.1.81
   H(+) + NADH(2-) + 3-hydroxypyruvate <=> D-glycerate + NAD(+)  (intracellular)
   Genes: Daes_2689

16. 3-Phospho-D-glycerate:NAD+ 2-oxidoreductase, EC 1.1.1.95
   H(+) + NADH(2-) + 3-phospho-hydroxypyruvate <=> 3-phospho-D-glycerate + NAD(+)  (intracellular)
   Genes: Daes_0102 or Daes_2365 or MetaCyc_GH9Z_2418_MONOMER

17. Formate:NAD+ oxidoreductase, EC 1.2.1.2
   formate + NAD(+) <=> NADH(2-) + CO(2)  (intracellular)
   Genes: Daes_0160 or Daes_0161 or Daes_2804 or Daes_2805 or Daes_3181 or MetaCyc_GH9Z_160_MONOMER or MetaCyc_GH9Z_2860_MONOMER or MetaCyc_GH9Z_2861_MONOMER or MetaCyc_GH9Z_791_MONOMER

18. Formylmethanofuran:(acceptor) oxidoreductase, EC 1.2.99.5
   4 H(+) + methanofuranate(4-) + CO(2) + AH2 <=> N-formylmethanofuran(5-) + H2O + an oxidized electron acceptor  (intracellular)
   Genes: Daes_0366 or Daes_0887

19. R08060, EC 1.2.99.5
   N-formylmethanofuran(5-) + H2O <=> methanofuranate(4-) + formate  (intracellular)
   Genes: Daes_0366 or Daes_0887

20. formate:NADP+ oxidoreductase, EC 1.2.1.2, 1.2.1.43
   formate + NADP(+) <=> CO(2) + NADPH  (intracellular)
   Genes: Daes_0160 or Daes_0161 or Daes_2804 or Daes_2805 or Daes_3181 or MetaCyc_GH9Z_160_MONOMER or MetaCyc_GH9Z_2860_MONOMER or MetaCyc_GH9Z_2861_MONOMER

21. sulfopyruvate carboxy-lyase, EC 4.1.1.79
   H(+) + 3-sulfonatopyruvate(2-) <=> CO(2) + sulfoacetaldehyde  (intracellular)

22. methanol:NAD+ oxidoreductase, EC 1.1.1.244
   H(+) + NADH(2-) + formaldehyde <=> methanol + NAD(+)  (intracellular)
   Genes: Daes_0827

23. Methanol:oxygen oxidereductase, EC 1.1.3.13
   hydrogen peroxide + formaldehyde <=> methanol + dioxygen  (intracellular)
   Genes: Daes_0827

24. methanol:ferricytochrome-c oxidoreductase, EC 1.1.2.7
   2 H(+) + 2 ferrocytochrome c + formaldehyde <=> methanol + 2 ferricytochrome c  (intracellular)
   Genes: Daes_0827

25. (S)-malate:NAD+ oxidoreductase, EC 1.1.1.299, 1.1.1.37, 1.1.1.38
   H(+) + NADH(2-) + oxaloacetate <=> NAD(+) + (S)-malate  (intracellular)

26. (R)-2-hydroxyacid:NAD+ oxidoreductase, EC 1.1.1.-, 1.1.1.272, 1.1.1.337
   H(+) + NADH(2-) + 3-sulfonatopyruvate(2-) <=> (R)-3-sulfolactate + NAD(+)  (intracellular)

27. (R)-2-phospho-3-sulfolactate phosphohydrolase, EC 3.1.3.71
   (2R)-2-O-phosphonato-3-sulfonatolactate(4-) + H2O <=> (R)-3-sulfolactate + phosphate  (intracellular)
   Genes: Daes_1285 or MetaCyc_GH9Z_1309_MONOMER

28. acetyl-CoA:phosphate acetyltransferase, EC 2.3.1.8
   CoA + acetyl phosphate(2-) <=> acetyl-CoA(4-) + phosphate  (intracellular)
   Genes: Daes_1072 or MetaCyc_GH9Z_1088_MONOMER

29. Acetate:CoA ligase (AMP-forming), EC 6.2.1.1
   diphosphate(3-) + AMP + acetyl-CoA(4-) <=> CoA + acetate + ATP  (intracellular)
   Genes: Daes_0202 or Daes_0542 or Daes_0665 or MetaCyc_GH9Z_202_MONOMER or MetaCyc_GH9Z_674_MONOMER

30. ATP:acetate phosphotransferase, EC 2.7.2.1, 2.7.2.15
   acetyl phosphate(2-) + ADP <=> acetate + ATP  (intracellular)
   Genes: Daes_1073 or MetaCyc_GH9Z_1089_MONOMER

31. Coenzyme B:coenzyme M:methanophenazine oxidoreductase, EC 1.8.98.1
   methanophenazine + coenzyme M + Coenzyme B <=> CoM-S-S-CoB(4-) + dihydromethanophenazine  (intracellular)
   Genes: Daes_0779 or Daes_0782 or Daes_0783 or Daes_0784

32. 3-Phosphoserine:2-oxoglutarate aminotransferase, EC 2.6.1.52
   2-oxoglutarate + O-phospho-L-serine <=> 3-phospho-hydroxypyruvate + L-glutamate  (intracellular)

Genes: Daes_0207, Daes_0956, Daes_2038, Daes_2551, MetaCyc_GH9Z_207_MONOMER, MetaCyc_GH9Z_972_MONOMER, MetaCyc_GH9Z_2083_MONOMER, MetaCyc_GH9Z_2604_MONOMER, Daes_0502, MetaCyc_GH9Z_506_MONOMER, Daes_1438, Daes_1795, Daes_1921, Daes_2336, Daes_2718, Daes_3314, MetaCyc_GH9Z_1818_MONOMER, MetaCyc_GH9Z_2772_MONOMER, MetaCyc_GH9Z_3376_MONOMER, MetaCyc_GH9Z_1465_MONOMER, MetaCyc_GH9Z_1827_MONOMER, MetaCyc_GH9Z_2389_MONOMER, Daes_0005, Daes_0383, Daes_1826, Daes_3139, MetaCyc_GH9Z_5_MONOMER, MetaCyc_GH9Z_386_MONOMER, MetaCyc_GH9Z_1858_MONOMER, MetaCyc_GH9Z_2599_MONOMER, MetaCyc_GH9Z_3198_MONOMER, Daes_0202, Daes_0542, Daes_0665, MetaCyc_GH9Z_202_MONOMER, MetaCyc_GH9Z_674_MONOMER, Daes_0102, Daes_2365, MetaCyc_GH9Z_2418_MONOMER, Daes_0658, MetaCyc_GH9Z_667_MONOMER, Daes_2793, Daes_1564, MetaCyc_GH9Z_2849_MONOMER, Daes_2689, Daes_1072, MetaCyc_GH9Z_1088_MONOMER, Daes_1073, MetaCyc_GH9Z_1089_MONOMER, Daes_0119, Daes_0128, Daes_1012, Daes_1192, Daes_1679, Daes_2552, Daes_2770, MetaCyc_GH9Z_119_MONOMER, MetaCyc_GH9Z_128_MONOMER, MetaCyc_GH9Z_1028_MONOMER, Daes_0160, Daes_0161, Daes_2804, Daes_2805, Daes_3181, MetaCyc_GH9Z_160_MONOMER, MetaCyc_GH9Z_2860_MONOMER, MetaCyc_GH9Z_2861_MONOMER, MetaCyc_GH9Z_791_MONOMER, Daes_0529, Daes_3248, Daes_0366, Daes_0887, Daes_0779, Daes_0782, Daes_0783, Daes_0784, Daes_1285, MetaCyc_GH9Z_1309_MONOMER, Daes_0827, Daes_2165, Daes_1068, Daes_1384, MetaCyc_GH9Z_1084_MONOMER, MetaCyc_GH9Z_1410_MONOMER